One subsystem of SRR22360815_bin.4 (ParkinsonLab/Chicken_microbiome), a genome-scale metabolic model of an organism or community that the file does not name: 35 reactions and 5 genes.

- H+ + NADH + But-2-enoyl-[acyl-carrier protein] → NAD + Butyryl-ACP in the cytosol. Butyryl-[acyl-carrier protein]:malonyl-CoA C-acyltransferase(decarboxylating, oxoacyl- and enoyl-reducing) (EC 1.3.1.9), encoded by k141_41766_2245_2994.
- H+ + Butyryl-ACP + Malonyl-acyl-carrierprotein- → CO2 + ACP + 3-Oxohexanoyl-[acp] in the cytosol. butyryl-[acyl-carrier protein]:malonyl-[acyl-carrier-protein] C-acyltransferase (decarboxylating) (EC 2.3.1.179, 2.3.1.41), encoded by k141_109239_5695_6600 or k141_49352_230_1459.
- H+ + NADH + (2E)-Tetradecenoyl-[acp] → NAD + Myristoyl-ACP in the cytosol. Tetradecanoyl-[acyl-carrier protein]:malonyl-CoA C-acyltransferase(decarboxylating, oxoacyl- and enoyl-reducing) (EC 1.3.1.9), encoded by k141_41766_2245_2994.
- H+ + Myristoyl-ACP + Malonyl-acyl-carrierprotein- → CO2 + ACP + 3-oxohexadecanoyl-acp in the cytosol. Tetradecanoyl-[acyl-carrier protein]:malonyl-[acyl-carrier-protein] C-acyltransferase (decarboxylating) (EC 2.3.1.179, 2.3.1.41), encoded by k141_109239_5695_6600 or k141_49352_230_1459.
- H+ + NADH + (2E)-Dodecenoyl-[acp] → NAD + Dodecanoyl-ACP in the cytosol. Dodecanoyl-[acyl-carrier protein]:malonyl-CoA C-acyltransferase(decarboxylating, oxoacyl- and enoyl-reducing) (EC 1.3.1.9), encoded by k141_41766_2245_2994.
- H+ + Dodecanoyl-ACP + Malonyl-acyl-carrierprotein- → CO2 + ACP + 3-oxotetradecanoyl-acp in the cytosol. dodecanoyl-[acyl-carrier-protein]:malonyl-[acyl-carrier-protein] C-acyltransferase (decarboxylating) (EC 2.3.1.179, 2.3.1.41), encoded by k141_109239_5695_6600 or k141_49352_230_1459.
- H2O + Dodecanoyl-ACP → H+ + ACP + ddca in the cytosol. Dodecanoyl-[acyl-carrier-protein] hydrolase (EC 3.1.2.21), encoded by k141_73354_2866_497.
- H+ + NADH + (2E)-Octenoyl-[acp] → NAD + Octanoyl-ACP in the cytosol. Octanoyl-[acyl-carrier protein]:malonyl-CoA C-acyltransferase(decarboxylating, oxoacyl- and enoyl-reducing) (EC 1.3.1.9), encoded by k141_41766_2245_2994.
- H+ + Octanoyl-ACP + Malonyl-acyl-carrierprotein- → CO2 + 3-oxodecanoyl-acp + ACP in the cytosol. Octanoyl-[acyl-carrier protein]:malonyl-[acyl-carrier-protein] C-acyltransferase (decarboxylating) (EC 2.3.1.179, 2.3.1.41), encoded by k141_109239_5695_6600 or k141_49352_230_1459.
- H+ + NADH + (2E)-Hexenoyl-[acp] → NAD + Hexanoyl-ACP in the cytosol. Hexanoyl-[acyl-carrier protein]:malonyl-CoA C-acyltransferase(decarboxylating, oxoacyl- and enoyl-reducing) (EC 1.3.1.9), encoded by k141_41766_2245_2994.
- H+ + Hexanoyl-ACP + Malonyl-acyl-carrierprotein- → CO2 + ACP + 3-oxooctanoyl-acp in the cytosol. hexanoyl-[acyl-carrier protein]:malonyl-[acyl-carrier-protein] C-acyltransferase (decarboxylating) (EC 2.3.1.179, 2.3.1.41), encoded by k141_109239_5695_6600 or k141_49352_230_1459.
- H+ + NADH + (2E)-Decenoyl-[acp] → NAD + Decanoyl-ACP in the cytosol. Decanoyl-[acyl-carrier protein]:malonyl-CoA C-acyltransferase(decarboxylating, oxoacyl- and enoyl-reducing) (EC 1.3.1.9), encoded by k141_41766_2245_2994.
- H+ + Decanoyl-ACP + Malonyl-acyl-carrierprotein- → CO2 + ACP + 3-oxododecanoyl-acp in the cytosol. Decanoyl-[acyl-carrier protein]:malonyl-[acyl-carrier-protein] C-acyltransferase (decarboxylating) (EC 2.3.1.179, 2.3.1.41), encoded by k141_109239_5695_6600 or k141_49352_230_1459.
- H+ + NADH + (2E)-Hexadecenoyl-[acp] → NAD + hexadecanoyl-acp in the cytosol. Hexadecanoyl-[acyl-carrier protein]:malonyl-CoA C-acyltransferase(decarboxylating, oxoacyl- and enoyl-reducing) (EC 1.3.1.9), encoded by k141_41766_2245_2994.
- H+ + Malonyl-acyl-carrierprotein- + Acetyl-ACP → CO2 + ACP + Acetoacetyl-ACP in the cytosol. Acyl-[acyl-carrier-protein]:malonyl-[acyl-carrier-protein] C-acyltransferase (decarboxylating) (EC 2.3.1.179, 2.3.1.41), encoded by k141_109239_5695_6600 or k141_49352_230_1459.
- H+ + NADPH + (2E)-Tetradecenoyl-[acp] → NADP + Myristoyl-ACP in the cytosol. Tetradecanoyl-[acyl-carrier protein]:malonyl-CoA C-acyltransferase(decarboxylating, oxoacyl- and enoyl-reducing and thioester-hydrolysing) (EC 1.3.1.39, 1.3.1.10), encoded by k141_41766_2248_3000.
- H+ + NADPH + (2E)-Octenoyl-[acp] → NADP + Octanoyl-ACP in the cytosol. Octanoyl-[acyl-carrier protein]:malonyl-CoA C-acyltransferase(decarboxylating, oxoacyl- and enoyl-reducing and thioester-hydrolysing) (EC 1.3.1.39, 1.3.1.10), encoded by k141_41766_2248_3000.
- H+ + NADPH + But-2-enoyl-[acyl-carrier protein] → NADP + Butyryl-ACP in the cytosol. Butyryl-[acyl-carrier protein]:malonyl-CoA C-acyltransferase(decarboxylating, oxoacyl- and enoyl-reducing and thioester-hydrolysing) (EC 1.3.1.39, 1.3.1.10), encoded by k141_41766_2248_3000.
- H+ + NADPH + (2E)-Hexadecenoyl-[acp] → NADP + hexadecanoyl-acp in the cytosol. Hexadecanoyl-[acyl-carrier protein:malonyl-CoA C-acyltransferase(decarboxylating, oxoacyl- and enoyl-reducing and thioester-hydrolysing) (EC 1.3.1.39, 1.3.1.10), encoded by k141_41766_2248_3000.
- H+ + NADPH + (2E)-Dodecenoyl-[acp] → NADP + Dodecanoyl-ACP in the cytosol. Dodecanoyl-[acyl-carrier protein]: malonyl-CoA C-acyltransferase(decarboxylating, oxoacyl- and enoyl-reducing and thioester-hydrolysing) (EC 1.3.1.39, 1.3.1.10), encoded by k141_41766_2248_3000.
- H+ + NADPH + (2E)-Decenoyl-[acp] → NADP + Decanoyl-ACP in the cytosol. Decanoyl-[acyl-carrier protein]:malonyl-CoA C-acyltransferase(decarboxylating, oxoacyl- and enoyl-reducing and thioester-hydrolysing) (EC 1.3.1.39, 1.3.1.10), encoded by k141_41766_2248_3000.
- H+ + NADPH + (2E)-Hexenoyl-[acp] → NADP + Hexanoyl-ACP in the cytosol. Hexanoyl-[acyl-carrier protein]:oxoacyl- and enoyl-reducing and thioester-hydrolysing) (EC 1.3.1.39, 1.3.1.10), encoded by k141_41766_2248_3000.
- H+ + NADH + trans-2,3-Dehydroacyl-[acyl-carrier protein] → NAD + Acyl-[acyl-carrier protein] in the cytosol. acyl-[acyl-carrier-protein]:NAD+ oxidoreductase (EC 1.3.1.9), encoded by k141_41766_2245_2994.
- H+ + NADPH + trans-2,3-Dehydroacyl-[acyl-carrier protein] → NADP + Acyl-[acyl-carrier protein] in the cytosol. Acyl-[acyl-carrier protein]:NADP+ oxidoreductase (A-specific) (EC 1.3.1.39, 1.3.1.10), encoded by k141_41766_2248_3000.
- H+ + NADH + (2E)-Octadecenoyl-[acp] → NAD + Stearoyl-[acyl-carrier protein] in the cytosol. rxn07579 (EC 1.3.1.9), encoded by k141_41766_2245_2994.
- H+ + NADH + trans-3-cis-5-dodecenoyl-[acyl-carrier protein] ⇌ NAD + cis-dodec-5-enoyl-[acyl-carrier protein] in the cytosol. enoyl-[acyl-carrier-protein] reductase (NADH) (n-C12:1) (EC 1.3.1.9), encoded by k141_41766_2245_2994.
- H+ + NADPH + trans-3-cis-5-dodecenoyl-[acyl-carrier protein] ⇌ NADP + cis-dodec-5-enoyl-[acyl-carrier protein] in the cytosol. enoyl-[acyl-carrier-protein] reductase (NADPH) (n-C12:1) (EC 1.3.1.39, 1.3.1.10), encoded by k141_41766_2248_3000.
- H+ + NADH + trans-3-cis-7-myristoleoyl-[acyl-carrier protein] ⇌ NAD + Tetradecenoyl-ACP in the cytosol. enoyl-[acyl-carrier-protein] reductase (NADH) (n-C14:1) (EC 1.3.1.9), encoded by k141_41766_2245_2994.
- H+ + NADPH + trans-3-cis-7-myristoleoyl-[acyl-carrier protein] ⇌ NADP + Tetradecenoyl-ACP in the cytosol. enoyl-[acyl-carrier-protein] reductase (NADPH) (n-C14:1) (EC 1.3.1.39, 1.3.1.10), encoded by k141_41766_2248_3000.
- H+ + NADH + (2E)-Hexadecenoyl-[acp] → NAD + Palmitoyl-ACP in the cytosol. trans hexadecenoyl-[acp] reductase (EC 1.3.1.9), encoded by k141_41766_2245_2994.
- H+ + NADPH + (2E)-Hexadecenoyl-[acp] ⇌ NADP + Palmitoyl-ACP in the cytosol. trans hexadecenoyl-[acp] reductase (NADPH, B-specific) (EC 1.3.1.39, 1.3.1.10), encoded by k141_41766_2248_3000.
- H+ + NADH + trans-3-cis-9-palmitoleoyl-[acyl-carrier protein] ⇌ NAD + Hexadecenoyl-ACP in the cytosol. enoyl-[acyl-carrier-protein] reductase (NADH) (n-C16:1) (EC 1.3.1.9), encoded by k141_41766_2245_2994.
- H+ + NADPH + trans-3-cis-9-palmitoleoyl-[acyl-carrier protein] ⇌ NADP + Hexadecenoyl-ACP in the cytosol. enoyl-[acyl-carrier-protein] reductase (NADPH) (n-C16:1) (EC 1.3.1.39, 1.3.1.10), encoded by k141_41766_2248_3000.
- H+ + NADH + trans-3-cis-11-vacceoyl-[acyl-carrier protein] ⇌ NAD + Octadecenoyl-ACP in the cytosol. enoyl-[acyl-carrier-protein] reductase (NADH) (n-C18:1) (EC 1.3.1.9), encoded by k141_41766_2245_2994.
- H+ + NADPH + trans-3-cis-11-vacceoyl-[acyl-carrier protein] ⇌ NADP + Octadecenoyl-ACP in the cytosol. enoyl-[acyl-carrier-protein] reductase (NADPH) (n-C18:1) (EC 1.3.1.39, 1.3.1.10), encoded by k141_41766_2248_3000.

Genes: k141_41766_2245_2994, k141_109239_5695_6600, k141_49352_230_1459, k141_41766_2248_3000, k141_73354_2866_497

Subsystem: even iso-branched-chain fatty acid biosynthesis